Cardiolipin Biosynthesis CL(i-12:0/13:0/a-17:0/20:0) (SMP0669887)

Organism: Rattus norvegicus
Category: Metabolite Pathway / Metabolic
Propagated by homology from SMP0228109

Description
Cardiolipin (CL) is an important component of the inner mitochondrial membrane where it constitutes about 20% of the total lipid composition. It is essential for the optimal function of numerous enzymes that are involved in mitochondrial energy metabolism (Wikipedia). Cardiolipin biosynthesis occurs mainly in the mitochondria, but there also exists an alternative synthesis route for CDP-diacylglycerol that takes place in the endoplasmic reticulum. This second route may supplement this pathway. All membrane-localized enzymes are coloured dark green in the image. First, dihydroxyacetone phosphate (or glycerone phosphate) from glycolysis is used by the cytosolic enzyme glycerol-3-phosphate dehydrogenase [NAD(+)] to synthesize sn-glycerol 3-phosphate. Second, the mitochondrial outer membrane enzyme glycerol-3-phosphate acyltransferase esterifies an acyl-group to the sn-1 position of sn-glycerol 3-phosphate to form 1-acyl-sn-glycerol 3-phosphate (lysophosphatidic acid or LPA). Third, the enzyme 1-acyl-sn-glycerol-3-phosphate acyltransferase converts LPA into phosphatidic acid (PA or 1,2-diacyl-sn-glycerol 3-phosphate) by esterifying an acyl-group to the sn-2 position of the glycerol backbone. PA is then transferred to the inner mitochondrial membrane to continue cardiolipin synthesis. Fourth, magnesium-dependent phosphatidate cytidylyltransferase catalyzes the conversion of PA into CDP-diacylglycerol. Fifth, CDP-diacylglycerol--glycerol-3-phosphate 3-phosphatidyltransferase synthesizes phosphatidylglycerophosphate (PGP). Sixth, phosphatidylglycerophosphatase and protein-tyrosine phosphatase dephosphorylates PGP to form phosphatidylglycerol (PG). Last, cardiolipin synthase catalyzes the synthesis of cardiolipin by transferring a phosphatidyl group from a second CDP-diacylglycerol to PG. It requires a divalent metal cation cofactor.

References
PMID 15057822, PMID 22673903, PMID 15489334, PMID 15632090